Model Exported from COBRA Toolbox (emilpaulitz/PCM): MetaCyc:3,8-divinyl-chlorophyllide a biosynthesis I (aerobic, light-dependent)
Organism: an organism or community that the file does not name
4 reactions and 6 genes.

1. uroporphyrinogen III decarboxylase d0, EC 4.1.1.37
   4 H+, proton + Uroporphyrinogen_III => 4 CO2, carbon dioxide + Coproporphyrinogen_III  (chloroplast)
   Genes: Lj0g3v0271849.1 or Lj0g3v0271849.2 or Lj0g3v0271849.3
   KEGG R03197

2. coproporphyrinogen III oxidase d0, EC 1.3.3.3
   O2, oxygen + 2 H+, proton + Coproporphyrinogen_III => 2 H2O, water + 2 CO2, carbon dioxide + Protoporphyrinogen_IX  (chloroplast)
   Genes: Lj0g3v0060729.1 or Lj3g3v0306960.1
   KEGG R03220

3. protoporphyrinogen-IX:oxygen oxidoreductase, EC 1.3.3.4
   3 O2, oxygen + Protoporphyrinogen_IX => 3 Hydrogen peroxide + Protoporphyrin  (chloroplast)

4. magnesium-protoporphyrin IX monomethyl ester (oxidative) cyclase, EC 1.14.13.81
   Nicotinamide adenine dinucleotide phosphate - reduced + O2, oxygen + H+, proton + 13(1)-Hydroxy-magnesium-protoporphyrin IX 13-monomethyl ester => 2 H2O, water + Nicotinamide adenine dinucleotide phosphate + 13(1)-Oxo-magnesium-protoporphyrin IX 13-monomethyl ester  (chloroplast)
   Genes: Lj1g3v4058630.1
   KEGG R06266

Genes: Lj0g3v0271849.1, Lj0g3v0271849.2, Lj0g3v0271849.3, Lj0g3v0060729.1, Lj3g3v0306960.1, Lj1g3v4058630.1